De Novo Triacylglycerol Biosynthesis TG(18:1(11Z)/20:0/18:2(9Z,12Z)) (SMP0021732, PW022607)

Organism: Homo sapiens
Category: Metabolite Pathway / Metabolic

Description:
A triglyceride (TG, triacylglycerol, TAG, or triacylglyceride) is an ester derived from glycerol and three fatty acids. Triglycerides are the main constituents of body fat in humans and other animals, as well as vegetable fat. They are also present in the blood to enable the bidirectional transference of adipose fat and blood glucose from the liver, and are a major component of human skin oils. (Wikipedia) De novo biosynthesis of triglycerides is also known as the phosphatidic acid pathway, and it is mainly associated with the liver and adipose tissue. All membrane-localized enzymes are coloured dark green in the image. First, dihydroxyacetone phosphate (or glycerone phosphate) from glycolysis is used by the cytosolic enzyme glycerol-3-phosphate dehydrogenase [NAD(+)] to synthesize sn-glycerol 3-phosphate. Second, the mitochondrial outer membrane enzyme glycerol-3-phosphate acyltransferase esterifies an acyl-group to the sn-1 position of sn-glycerol 3-phosphate to form 1-acyl-sn-glycerol 3-phosphate (lysophosphatidic acid or LPA). The next three steps are localized to the endoplasmic reticulum membrane. The enzyme 1-acyl-sn-glycerol-3-phosphate acyltransferase converts LPA into phosphatidic acid (1,2-diacyl-sn-glycerol 3-phosphate) by esterifying an acyl-group to the sn-2 position of the glycerol backbone. Next, magnesium-dependent phosphatidate phosphatase catalyzes the conversion of phosphatidic acid into diacylglycerol. Last, the enzyme diacylglycerol O-acyltransferase synthesizes triacylglycerol from diacylglycerol and a fatty acyl-CoA.

Steps:
1. NADH + Dihydroxyacetone phosphate + Hydrogen Ion => NAD + Glycerol 3-phosphate; enzyme: Glycerol-3-phosphate dehydrogenase [NAD(+)], cytoplasmic (GPD1)
2. Glycerol 3-phosphate + cis-Vaccenoyl-CoA => Coenzyme A + LPA(18:1(11Z)/0:0); enzyme: Glycerol-3-phosphate acyltransferase 1, mitochondrial (GPAM)
3. Eicosanoyl-CoA + LPA(18:1(11Z)/0:0) => Coenzyme A + PA(18:1(11Z)/20:0); enzyme: 1-acyl-sn-glycerol-3-phosphate acyltransferase alpha (AGPAT1)
4. Water + PA(18:1(11Z)/20:0) => DG(18:1(11Z)/20:0/0:0) + Phosphate; enzyme: Phosphatidate phosphatase LPIN1 (LPIN1)
5. DG(18:1(11Z)/20:0/0:0) + Linoleoyl-CoA => Coenzyme A + TG(18:1(11Z)/20:0/18:2(9Z,12Z)); enzyme: Diacylglycerol O-acyltransferase 1 (DGAT1)

Linked pathways:
Glycolysis via Dihydroxyacetone phosphate

Proteins:
Glycerol-3-phosphate acyltransferase 1, mitochondrial (GPAM, Q9HCL2); Glycerol-3-phosphate dehydrogenase [NAD(+)], cytoplasmic (GPD1, P21695); 1-acyl-sn-glycerol-3-phosphate acyltransferase alpha (AGPAT1, Q99943); Diacylglycerol O-acyltransferase 1 (DGAT1, O75907); Phosphatidate phosphatase LPIN1 (LPIN1, Q14693)

Metabolites:
Coenzyme A; DG(18:1(11Z)/20:0/0:0); Dihydroxyacetone phosphate; Eicosanoyl-CoA; Glycerol 3-phosphate; Hydrogen Ion; LPA(18:1(11Z)/0:0); Linoleoyl-CoA; NAD; NADH; PA(18:1(11Z)/20:0); Phosphate; TG(18:1(11Z)/20:0/18:2(9Z,12Z)); Water; cis-Vaccenoyl-CoA

References:
PMID 18238778, PMID 21873652, PMID 16214399, PMID 8944226, PMID 24549054, PMID 7772607, PMID 14702039, PMID 17974005